# Cardiolipin Biosynthesis CL(18:3(9Z,12Z,15Z)/20:0/20:4(8Z,11Z,14Z,17Z)/20:5(5Z,8Z,11Z,14Z,17Z)) (SMP0086559, PW087578)

Organism: Caenorhabditis elegans
Category: Metabolic

## Description
Cardiolipin (CL) is an important component of the inner mitochondrial membrane where it constitutes about 20% of the total lipid composition. It is essential for the optimal function of numerous enzymes that are involved in mitochondrial energy metabolism (Wikipedia). Cardiolipin biosynthesis occurs mainly in the mitochondria, but there also exists an alternative synthesis route for CDP-diacylglycerol that takes place in the endoplasmic reticulum. This second route may supplement this pathway. All membrane-localized enzymes are coloured dark green in the image. First, dihydroxyacetone phosphate (or glycerone phosphate) from glycolysis is used by the cytosolic enzyme glycerol-3-phosphate dehydrogenase [NAD(+)] to synthesize sn-glycerol 3-phosphate. Second, the mitochondrial outer membrane enzyme glycerol-3-phosphate acyltransferase esterifies an acyl-group to the sn-1 position of sn-glycerol 3-phosphate to form 1-acyl-sn-glycerol 3-phosphate (lysophosphatidic acid or LPA). Third, the enzyme 1-acyl-sn-glycerol-3-phosphate acyltransferase converts LPA into phosphatidic acid (PA or 1,2-diacyl-sn-glycerol 3-phosphate) by esterifying an acyl-group to the sn-2 position of the glycerol backbone. PA is then transferred to the inner mitochondrial membrane to continue cardiolipin synthesis. Fourth, magnesium-dependent phosphatidate cytidylyltransferase catalyzes the conversion of PA into CDP-diacylglycerol. Fifth, CDP-diacylglycerol--glycerol-3-phosphate 3-phosphatidyltransferase synthesizes phosphatidylglycerophosphate (PGP). Sixth, phosphatidylglycerophosphatase and protein-tyrosine phosphatase dephosphorylates PGP to form phosphatidylglycerol (PG). Last, cardiolipin synthase catalyzes the synthesis of cardiolipin by transferring a phosphatidyl group from a second CDP-diacylglycerol to PG.

## Proteins
Probable glycerol-3-phosphate dehydrogenase 2 (gpdh-2, P34517); Probable cardiolipin synthase (CMP-forming) (crls-1, O01916); Uncharacterized protein (F13D11.3, Q19388); CDP-diacylglycerol--glycerol-3-phosphate 3-phosphatidyltransferase (pgs-1, Q9BL79); Phosphatidate cytidylyltransferase (cdgs-1, P53439); Putative 1-acyl-sn-glycerol-3-phosphate acyltransferase acl-1 (acl-1, Q93841); Probable glycerol-3-phosphate acyltransferase, mitochondrial (acl-6, Q22949)

## Metabolites
CDP-DG(18:3(9Z,12Z,15Z)/20:0); CDP-DG(20:4(8Z,11Z,14Z,17Z)/20:5(5Z,8Z,11Z,14Z,17Z)); CL(18:3(9Z,12Z,15Z)/20:0/20:4(8Z,11Z,14Z,17Z)/20:5(5Z,8Z,11Z,14Z,17Z)); Coenzyme A; Cytidine monophosphate; Cytidine triphosphate; Dihydroxyacetone phosphate; Eicosanoyl-CoA; Glycerol 3-phosphate; Hydrogen Ion; LPA(18:3(9Z,12Z,15Z)/0:0); NAD; NADH; PA(18:3(9Z,12Z,15Z)/20:0); PG(18:3(9Z,12Z,15Z)/20:0); PGP(18:3(9Z,12Z,15Z)/20:0); Phosphate; Pyrophosphate; Water; alpha-Linolenoyl-CoA

## Reactions
1. NADH + Dihydroxyacetone phosphate + Hydrogen Ion => NAD + Glycerol 3-phosphate; catalyst: Glycerol-3-phosphate dehydrogenase [NAD(+)], cytoplasmic (gpdh-2)
2. alpha-Linolenoyl-CoA + Glycerol 3-phosphate => Coenzyme A + LPA(18:3(9Z,12Z,15Z)/0:0); catalyst: Probable glycerol-3-phosphate acyltransferase, mitochondrial (acl-6)
3. Eicosanoyl-CoA + LPA(18:3(9Z,12Z,15Z)/0:0) => Coenzyme A + PA(18:3(9Z,12Z,15Z)/20:0); catalyst: Putative 1-acyl-sn-glycerol-3-phosphate acyltransferase acl-1 (acl-1)
4. Transport: PA(18:3(9Z,12Z,15Z)/20:0) [Mitochondrial Outer Membrane] => PA(18:3(9Z,12Z,15Z)/20:0) [Mitochondrial Inner Membrane]
5. PA(18:3(9Z,12Z,15Z)/20:0) + Cytidine triphosphate => CDP-DG(18:3(9Z,12Z,15Z)/20:0) + Pyrophosphate; catalyst: Phosphatidate cytidylyltransferase (cdgs-1); EC 2.7.7.41
6. CDP-DG(18:3(9Z,12Z,15Z)/20:0) + Glycerol 3-phosphate => Cytidine monophosphate + PGP(18:3(9Z,12Z,15Z)/20:0); catalyst: CDP-diacylglycerol--glycerol-3-phosphate 3-phosphatidyltransferase (pgs-1); EC 2.7.8.5
7. Water + PGP(18:3(9Z,12Z,15Z)/20:0) => PG(18:3(9Z,12Z,15Z)/20:0) + Phosphate; catalyst: Uncharacterized protein (F13D11.3)
8. PG(18:3(9Z,12Z,15Z)/20:0) + CDP-DG(20:4(8Z,11Z,14Z,17Z)/20:5(5Z,8Z,11Z,14Z,17Z)) => Cytidine monophosphate + CL(18:3(9Z,12Z,15Z)/20:0/20:4(8Z,11Z,14Z,17Z)/20:5(5Z,8Z,11Z,14Z,17Z)); catalyst: Probable cardiolipin synthase (CMP-forming) (crls-1)

## Linked pathways
Glycolysis via Dihydroxyacetone phosphate